A KEGG organism pathway
Organism: Cupriavidus sp. KK10 (Prokaryotes > Bacteria > Betaproteobacteria > Cupriavidus)
Derived from the reference map by orthology, which does not show that the pathway is active here.

Reaction sequence 1 (genes listed for only part of it)
(1) L-Tryptophan => L-Formylkynurenine. L-Tryptophan + Oxygen <=> L-Formylkynurenine (R00678, EC 1.13.11.11). Catalysed by tryptophan 2,3-dioxygenase: kynA (KB879_26030), KB879_34780.
(2) L-Formylkynurenine => L-Kynurenine. L-Formylkynurenine + H2O <=> Formate + L-Kynurenine (R01959, EC 3.5.1.9). Catalysed by arylformamidase: KB879_27230; arylformamidase: kynB (KB879_26020).
(3) L-Kynurenine => 3-Hydroxy-L-kynurenine. Reaction R01960. No gene is listed for this step.
(4) 3-Hydroxy-L-kynurenine => 3-Hydroxyanthranilate. 3-Hydroxy-L-kynurenine + H2O <=> 3-Hydroxyanthranilate + L-Alanine (R02668, EC 3.7.1.3). Catalysed by kynureninase: kynU (KB879_26025).
(5) 3-Hydroxyanthranilate => 2-Amino-3-carboxymuconate semialdehyde. Reaction R02665. No gene is listed for this step.
(6) 2-Amino-3-carboxymuconate semialdehyde => 2-Aminomuconate semialdehyde. 2-Amino-3-carboxymuconate semialdehyde <=> 2-Aminomuconate semialdehyde + CO2 (R04323, EC 4.1.1.45). Catalysed by aminocarboxymuconate-semialdehyde decarboxylase: KB879_19210.
(7) 2-Aminomuconate semialdehyde => 2-Aminomuconate. 2-Aminomuconate semialdehyde + NAD+ + H2O <=> 2-Aminomuconate + H+ + NADH (R03889, EC 1.2.1.32). Catalysed by aminomuconate-semialdehyde/2-hydroxymuconate-6-semialdehyde dehydrogenase: KB879_20185.

Further reactions
* 3-Hydroxyanthranilate => Cinnavalininate. 2 3-Hydroxyanthranilate + 4 Oxygen <=> Cinnavalininate + 2 Superoxide + 2 Hydrogen peroxide + 2 H+ (R02670, EC 1.11.1.21, 1.11.1.6). Catalysed by catalase: KB879_37355, KB879_27965; catalase-peroxidase: katG (KB879_25785).
* Indole-3-acetaldehyde => Indole-3-acetate. Indole-3-acetaldehyde + NAD+ + H2O <=> Indole-3-acetate + NADH + H+ (R02678, EC 1.2.1.3). Catalysed by aldehyde dehydrogenase (NAD+): KB879_21885, KB879_03980, KB879_35265, KB879_32280, KB879_32360.
* (Indol-3-yl)acetamide => Indole-3-acetate. (Indol-3-yl)acetamide + H2O <=> Indole-3-acetate + Ammonia (R03096, EC 3.5.1.4). Catalysed by amidase: KB879_19600, KB879_07605, KB879_08490, KB879_10625, KB879_11435, KB879_14410, KB879_16745, KB879_29240, KB879_32215, KB879_34100, KB879_34305.
* 3-Indoleacetonitrile => Indole-3-acetate. 3-Indoleacetonitrile + 2 H2O <=> Indole-3-acetate + Ammonia (R03093, EC 3.5.5.1). Catalysed by nitrilase: KB879_22035, KB879_15790, KB879_33405.
* L-Formylkynurenine => Formylanthranilate. L-Formylkynurenine + H2O <=> Formylanthranilate + L-Alanine (R03936, EC 3.7.1.3). Catalysed by kynureninase: kynU.
* Formylanthranilate => Anthranilate. Formylanthranilate + H2O <=> Formate + Anthranilate (R00988, EC 3.5.1.9). Catalysed by arylformamidase: KB879_27230; arylformamidase: kynB.
* L-Kynurenine => Anthranilate. L-Kynurenine + H2O <=> Anthranilate + L-Alanine (R00987, EC 3.7.1.3). Catalysed by kynureninase: kynU.
* 3-Hydroxykynurenamine => 4,8-Dihydroxyquinoline. 3-Hydroxykynurenamine + Oxygen <=> 4,8-Dihydroxyquinoline + Ammonia + Hydrogen peroxide (R04907, EC 1.4.3.4). Catalysed by monoamine oxidase: KB879_31960, KB879_32030.
* 2-Oxoadipate => Glutaryl-CoA. 2-Oxoadipate + CoA + NAD+ <=> Glutaryl-CoA + CO2 + NADH + H+ (R01933, EC 1.2.1.-). Catalysed by dihydrolipoyl dehydrogenase: lpdA (KB879_23520), lpdA (KB879_07095), KB879_10260; 2-oxoglutarate dehydrogenase E2 component (dihydrolipoamide succinyltransferase): odhB (KB879_23525).
* Glutaryl-CoA => Crotonoyl-CoA. Glutaryl-CoA + Electron-transferring flavoprotein <=> Crotonoyl-CoA + Reduced electron-transferring flavoprotein + CO2 (R02488, EC 1.3.8.6). Catalysed by glutaryl-CoA dehydrogenase: KB879_26040.
* Crotonoyl-CoA => (S)-3-Hydroxybutanoyl-CoA. (S)-3-Hydroxybutanoyl-CoA <=> Crotonoyl-CoA + H2O (R03026, EC 4.2.1.17). Catalysed by enoyl-CoA hydratase: KB879_28845, KB879_37310.
* Acetoacetyl-CoA => Acetyl-CoA. 2 Acetyl-CoA <=> CoA + Acetoacetyl-CoA (R00238, EC 2.3.1.9). Catalysed by acetyl-CoA C-acetyltransferase: KB879_20755, KB879_20785, KB879_21250, KB879_00735, KB879_06705, KB879_07410, KB879_07440, KB879_07885, KB879_11740, KB879_13790, KB879_13825, KB879_34960, KB879_34965, KB879_35035, KB879_37305, KB879_33320.
* 5-Hydroxy-N-formylkynurenine => 5-Hydroxykynurenine. 5-Hydroxy-N-formylkynurenine + H2O <=> 5-Hydroxykynurenine + Formate (R04911, EC 3.5.1.9). Catalysed by arylformamidase: KB879_27230; arylformamidase: kynB.
* 5-Hydroxykynurenamine => 4,6-Dihydroxyquinoline. 5-Hydroxykynurenamine + H2O + Oxygen <=> 4,6-Dihydroxyquinoline + Ammonia + Hydrogen peroxide + H2O (R04908, EC 1.4.3.4). Catalysed by monoamine oxidase: KB879_31960, KB879_32030.
* Serotonin => 5-Hydroxyindoleacetaldehyde. Serotonin + H2O + Oxygen <=> 5-Hydroxyindoleacetaldehyde + Ammonia + Hydrogen peroxide (R02908, EC 1.4.3.4). Catalysed by monoamine oxidase: KB879_31960, KB879_32030.
* 5-Hydroxyindoleacetaldehyde => 5-Hydroxyindoleacetate. 5-Hydroxyindoleacetaldehyde + NAD+ + H2O <=> 5-Hydroxyindoleacetate + H+ + NADH (R04903, EC 1.2.1.3). Catalysed by aldehyde dehydrogenase (NAD+): KB879_21885, KB879_03980, KB879_35265, KB879_32280, KB879_32360.
* Melatonin => 6-Hydroxymelatonin. Melatonin + [Reduced NADPH---hemoprotein reductase] + Oxygen <=> 6-Hydroxymelatonin + [Oxidized NADPH---hemoprotein reductase] + H2O (R03629, EC 1.14.14.1). Catalysed by cytochrome P450 / NADPH-cytochrome P450 reductase: KB879_09820.
* Tryptamine => Indole-3-acetaldehyde. Tryptamine + H2O + Oxygen <=> Indole-3-acetaldehyde + Ammonia + Hydrogen peroxide (R02173, EC 1.4.3.4). Catalysed by monoamine oxidase: KB879_31960, KB879_32030.

This pathway is Tryptophan metabolism - Cupriavidus sp. KK10.
KEGG pathway cuk00380
Class: Metabolism > Amino acid metabolism
